A KEGG organism pathway
Organism: Burkholderia diffusa (Prokaryotes > Bacteria > Betaproteobacteria > Burkholderia) (part 2 of 3)
Derived from the reference map by orthology, which does not show that the pathway is active here.

## Further reactions
Acetoacetyl-CoA <=> (R)-3-Hydroxybutanoyl-CoA. (R)-3-Hydroxybutanoyl-CoA + NADP+ <=> Acetoacetyl-CoA + NADPH + H+ (R01977, EC 1.1.1.36). Catalysed by acetoacetyl-CoA reductase: WI26_08455, WI26_13370, WI26_28185.
Oxaloacetate + Acetyl-CoA <=> Citrate. Citrate + CoA <=> Acetyl-CoA + H2O + Oxaloacetate (R00351, EC 2.3.3.1, 2.3.3.5). Catalysed by citrate synthase: WI26_12245, gltA (WI26_18435), WI26_28685; 2-methylcitrate synthase: WI26_26095.
Isocitrate <=> Oxalosuccinate. Isocitrate + NADP+ <=> Oxalosuccinate + NADPH + H+ (R01899, EC 1.1.1.42). Catalysed by isocitrate dehydrogenase: WI26_12190, WI26_12195.
Oxalosuccinate <=> 2-Oxoglutarate. Oxalosuccinate <=> 2-Oxoglutarate + CO2 (R00268, EC 1.1.1.42). Catalysed by isocitrate dehydrogenase: WI26_12190, WI26_12195.
2-Oxoglutarate <=> L-Glutamate. L-Glutamate + NADP+ + H2O <=> 2-Oxoglutarate + Ammonia + NADPH + H+ (R00248, EC 1.4.1.13, 1.4.1.3). Catalysed by glutamate dehydrogenase (NAD(P)+): WI26_02850; glutamate synthase (NADPH) large chain: WI26_01630; glutamate synthase (NADPH) small chain: gltD (WI26_01635).
5-Oxopentanoate <=> Glutarate. 5-Oxopentanoate + NAD+ + H2O <=> Glutarate + NADH + H+ (R02401, EC 1.2.1.20). Catalysed by succinate-semialdehyde dehydrogenase / glutarate-semialdehyde dehydrogenase: gabD (WI26_16305), WI26_20605, gabD (WI26_25650), gabD (WI26_28890).
Glutarate <=> Glutaryl-CoA. Glutarate + Succinyl-CoA <=> Glutaryl-CoA + Succinate (R13035, EC 2.8.3.-). Catalysed by glutaryl-CoA transferase: WI26_06340.
Glutaryl-CoA <=> Crotonoyl-CoA. Glutaryl-CoA + Electron-transferring flavoprotein <=> Crotonoyl-CoA + Reduced electron-transferring flavoprotein + CO2 (R02488, EC 1.3.8.6). Catalysed by glutaryl-CoA dehydrogenase: WI26_03570.
L-Lysine <=> D-Lysine (R00460, EC 5.1.1.10). Catalysed by amino-acid racemase: WI26_10235.
D-Lysine <=> 6-Amino-2-oxohexanoate (R13034). Catalysed by D-lysine oxidase: WI26_03740, WI26_24070.
Delta1-Piperideine-2-carboxylate <=> L-Pipecolate. L-Pipecolate + NADP+ <=> Delta1-Piperideine-2-carboxylate + NADPH + H+ (R02203, EC 1.5.1.1, 1.5.1.21). Catalysed by delta1-piperideine-2-carboxylate reductase: WI26_19395; 1-piperideine-2-carboxylate/1-pyrroline-2-carboxylate reductase [NAD(P)H]: WI26_20365.
L-2-Aminoadipate 6-semialdehyde <=> L-2-Aminoadipate (R13037). Catalysed by L-aminoadipate-semialdehyde dehydrogenase: WI26_25150.
(R)-2-Hydroxyglutarate <=> 2-Oxoglutarate (R13036, EC 1.1.-.-). Catalysed by (R)-2-hydroxyglutarate dehydrogenase: WI26_29805.
p-Tolualdehyde <=> Toluate. p-Tolualdehyde + NADP+ + H2O <=> Toluate + NADPH + H+ (R05289, EC 1.2.1.28). Catalysed by benzaldehyde dehydrogenase (NAD): WI26_12480.
2-Methylbenzaldehyde <=> o-Toluate. 2-Methylbenzaldehyde + NADP+ + H2O <=> o-Toluate + NADPH + H+ (R05663, EC 1.2.1.28). Catalysed by benzaldehyde dehydrogenase (NAD): WI26_12480.
3-Methylbenzaldehyde <=> m-Methylbenzoate. 3-Methylbenzaldehyde + NADP+ + H2O <=> m-Methylbenzoate + NADPH + H+ (R05664, EC 1.2.1.28). Catalysed by benzaldehyde dehydrogenase (NAD): WI26_12480.
Acetate <=> Acetyl-CoA. ATP + Acetate + CoA <=> AMP + Diphosphate + Acetyl-CoA (R00235, EC 6.2.1.1). Catalysed by acetyl-CoA synthetase: WI26_06045, WI26_10580, WI26_23850, WI26_28390, WI26_29530, WI26_30110.
10-Formyltetrahydrofolate <=> 5,10-Methenyltetrahydrofolate. 5,10-Methenyltetrahydrofolate + H2O <=> 10-Formyltetrahydrofolate + H+ (R01655, EC 3.5.4.9). Catalysed by methylenetetrahydrofolate dehydrogenase (NADP+) / methenyltetrahydrofolate cyclohydrolase: WI26_10220.
5,10-Methenyltetrahydrofolate <=> 5,10-Methylenetetrahydrofolate. 5,10-Methylenetetrahydrofolate + NADP+ <=> 5,10-Methenyltetrahydrofolate + NADPH (R01220, EC 1.5.1.5). Catalysed by methylenetetrahydrofolate dehydrogenase (NADP+) / methenyltetrahydrofolate cyclohydrolase: WI26_10220.
5,10-Methylenetetrahydrofolate <=> 5-Methyltetrahydrofolate. 5-Methyltetrahydrofolate + NAD+ <=> 5,10-Methylenetetrahydrofolate + NADH + H+ (R07168, EC 1.5.1.54). Catalysed by methylenetetrahydrofolate reductase (NADH): WI26_00960.
Nicotinate <=> 6-Hydroxynicotinate. Nicotinate + H2O + 2 Ferricytochrome <=> 6-Hydroxynicotinate + 2 Ferrocytochrome + 2 H+ (R09473, EC 1.17.2.1). Catalysed by nicotinate dehydrogenase subunit A: WI26_30560; nicotinate dehydrogenase subunit B: WI26_30555.
Maleic acid <=> Fumarate (R01087, EC 5.2.1.1). Catalysed by maleate isomerase: WI26_26465.
(2R)-3-Sulfolactate <=> 3-Sulfopyruvate. (2R)-3-Sulfolactate + NAD+ <=> 3-Sulfopyruvate + NADH + H+ (R07136, EC 1.1.1.37). Catalysed by malate dehydrogenase: WI26_18400.
D-Galactonate <=> 2-Dehydro-3-deoxy-D-galactonate. D-Galactonate <=> 2-Dehydro-3-deoxy-D-galactonate + H2O (R03033, EC 4.2.1.6). Catalysed by galactonate dehydratase: WI26_12890, WI26_16270.
L-Aspartate <=> 4-Phospho-L-aspartate. ATP + L-Aspartate <=> ADP + 4-Phospho-L-aspartate (R00480, EC 2.7.2.4). Catalysed by aspartate kinase: WI26_09900.
4-Phospho-L-aspartate <=> L-Aspartate 4-semialdehyde. L-Aspartate 4-semialdehyde + Orthophosphate + NADP+ <=> 4-Phospho-L-aspartate + NADPH + H+ (R02291, EC 1.2.1.11). Catalysed by aspartate-semialdehyde dehydrogenase: WI26_18540.
3-Oxopropanoate <=> Acetyl-CoA. 3-Oxopropanoate + CoA + NAD+ <=> Acetyl-CoA + CO2 + NADH + H+ (R00705, EC 1.2.1.18, 1.2.1.27). Catalysed by malonate-semialdehyde dehydrogenase (acetylating) / methylmalonate-semialdehyde dehydrogenase: WI26_06460, WI26_19015, WI26_20215, WI26_23845.
3-Oxopropanoate <=> Acetyl-CoA. 3-Oxopropanoate + CoA + NADP+ <=> Acetyl-CoA + CO2 + NADPH + H+ (R00706, EC 1.2.1.18). Catalysed by malonate-semialdehyde dehydrogenase (acetylating) / methylmalonate-semialdehyde dehydrogenase: WI26_06460, WI26_19015, WI26_20215, WI26_23845.
Glycerone <=> Glycerone phosphate. ATP + Glycerone <=> ADP + Glycerone phosphate (R01011, EC 2.7.1.29). Catalysed by triose/dihydroxyacetone kinase / FAD-AMP lyase (cyclizing): WI26_29845.
D-Fructose 6-phosphate <=> D-Fructose 1,6-bisphosphate. ATP + D-Fructose 6-phosphate <=> ADP + D-Fructose 1,6-bisphosphate (R00756, EC 2.7.1.11). Catalysed by 6-phosphofructokinase 2: WI26_28285.
(S)-Malate <=> Pyruvate + CO2. (S)-Malate + NADP+ <=> Pyruvate + CO2 + NADPH + H+ (R00216, EC 1.1.1.40). Catalysed by malate dehydrogenase (oxaloacetate-decarboxylating)(NADP+): WI26_01160, WI26_02680, WI26_24350.
Benzaldehyde <=> Benzoate. Benzaldehyde + NAD+ + H2O <=> Benzoate + NADH + H+ (R01419, EC 1.2.1.28). Catalysed by benzaldehyde dehydrogenase (NAD): WI26_12480.
Thiosulfate <=> Tetrathionate. 2 Thiosulfate + 2 Ferricytochrome c <=> Tetrathionate + 2 Ferrocytochrome c (R00029, EC 1.8.2.2). Catalysed by thiosulfate dehydrogenase: WI26_25035.
Acetaldehyde <=> Acetate. Acetaldehyde + NAD+ + H2O <=> Acetate + NADH + H+ (R00710, EC 1.2.1.3). Catalysed by aldehyde dehydrogenase (NAD+): WI26_08355, WI26_11655, WI26_16505, WI26_28810.
Acetaldehyde <=> Acetate. Acetaldehyde + NADP+ + H2O <=> Acetate + NADPH + H+ (R00711, EC 1.2.1.-). Catalysed by aldehyde dehydrogenase: WI26_00680.
Glycolaldehyde <=> Glycolate. Glycolaldehyde + NAD+ + H2O <=> Glycolate + NADH + H+ (R01333, EC 1.2.1.21). Catalysed by lactaldehyde dehydrogenase / glycolaldehyde dehydrogenase: WI26_16280.
Glycolate <=> Glyoxylate. Glycolate + NADP+ <=> Glyoxylate + NADPH + H+ (R00465, EC 1.1.1.79). Catalysed by glyoxylate/hydroxypyruvate/2-ketogluconate reductase: WI26_05035, WI26_08230; glyoxylate/hydroxypyruvate reductase: WI26_14270, WI26_28875.
Glycolate <=> Glyoxylate. Glycolate + Oxygen <=> Glyoxylate + Hydrogen peroxide (R00475, EC 1.1.3.15). Catalysed by glycolate dehydrogenase FAD-linked subunit: WI26_03150, WI26_26625; glycolate dehydrogenase FAD-binding subunit: glcE (WI26_03145), glcE (WI26_26630); glycolate dehydrogenase iron-sulfur subunit: glcF (WI26_03140), glcF (WI26_26635).
Glycolate <=> Glyoxylate. Glycolate + Acceptor <=> Glyoxylate + Reduced acceptor (R00476, EC 1.1.99.14). Catalysed by glycolate dehydrogenase FAD-linked subunit: WI26_03150, WI26_26625; glycolate dehydrogenase FAD-binding subunit: glcE; glycolate dehydrogenase iron-sulfur subunit: glcF.
Glycolate <=> Glyoxylate. Glycolate + NAD+ <=> Glyoxylate + NADH + H+ (R00717, EC 1.1.1.29). Catalysed by glycerate dehydrogenase: WI26_08080.
Succinate + 2-Hydroxy-2,4-pentadienoate <=> 2-Hydroxy-6-oxonona-2,4-diene-1,9-dioate. 2-Hydroxy-2,4-pentadienoate + Succinate <=> 2-Hydroxy-6-oxonona-2,4-diene-1,9-dioate + H2O (R02603, EC 3.7.1.14). Catalysed by 2-hydroxy-6-oxonona-2,4-dienedioate hydrolase: WI26_30240.
Succinate <=> Succinyl-CoA. Succinyl-CoA + Acetate <=> Acetyl-CoA + Succinate (R10343, EC 2.8.3.18). Catalysed by succinyl-CoA:acetate CoA-transferase: WI26_19350.
Fumarate + Acetoacetate <=> 4-Fumarylacetoacetate. Acetoacetate + Fumarate <=> 4-Fumarylacetoacetate + H2O (R01364, EC 3.7.1.2). Catalysed by fumarylacetoacetase: WI26_03610; fumarylacetoacetate (FAA) hydrolase: WI26_14050.
(S)-Malate <=> Glyoxylate. (S)-Malate + CoA <=> Acetyl-CoA + H2O + Glyoxylate (R00472, EC 2.3.3.9). Catalysed by malate synthase: WI26_09740, WI26_26645.
Pyruvate <=> Phosphoenolpyruvate. ATP + Pyruvate <=> ADP + Phosphoenolpyruvate (R00200, EC 2.7.1.40). Catalysed by pyruvate kinase: WI26_12700.
Phosphoenolpyruvate <=> 3-Phosphonopyruvate (R00661, EC 5.4.2.9). Catalysed by phosphoenolpyruvate phosphomutase: WI26_19325.
3-Phosphonopyruvate <=> Phosphonoacetaldehyde. 3-Phosphonopyruvate <=> Phosphonoacetaldehyde + CO2 (R04053, EC 4.1.1.82). Catalysed by phosphonopyruvate decarboxylase: WI26_19320.
Phosphonoacetaldehyde <=> Phosphonoacetate. Phosphonoacetaldehyde + NAD+ + H2O <=> Phosphonoacetate + NADH + H+ (R04251, EC 1.2.1.-). Catalysed by phosphonoacetaldehyde dehydrogenase: WI26_15220, WI26_25285.
Phosphonoacetate <=> Acetate. Phosphonoacetate + H2O <=> Acetate + Orthophosphate (R00318, EC 3.11.1.2). Catalysed by phosphonoacetate hydrolase: WI26_15225, WI26_25290.
Pyruvate <=> Acetyl-CoA. Pyruvate + CoA + NAD+ <=> Acetyl-CoA + CO2 + NADH + H+ (R00209, EC 1.2.1.104). Catalysed by pyruvate dehydrogenase E1 component subunit alpha: WI26_28385; pyruvate dehydrogenase E1 component subunit beta: WI26_28380; pyruvate dehydrogenase E1 component: aceE (WI26_10205); dihydrolipoyl dehydrogenase: WI26_05720, WI26_06870, WI26_10195; pyruvate dehydrogenase E2 component (dihydrolipoyllysine-residue acetyltransferase): WI26_08705, WI26_10200, WI26_28375.
Pyruvate + Succinate semialdehyde <=> 2,4-Dihydroxyhept-2-enedioate. Succinate semialdehyde + Pyruvate <=> 2,4-Dihydroxyhept-2-enedioate (R01647, EC 4.1.2.52). Catalysed by 4-hydroxy-2-oxoheptanedioate aldolase: WI26_19855.
Succinate semialdehyde <=> Succinate. Succinate semialdehyde + NAD+ + H2O <=> Succinate + NADH + H+ (R00713, EC 1.2.1.16). Catalysed by succinate-semialdehyde dehydrogenase / glutarate-semialdehyde dehydrogenase: gabD, WI26_20605.
Succinate semialdehyde <=> Succinate. Succinate semialdehyde + NADP+ + H2O <=> Succinate + NADPH + H+ (R00714, EC 1.2.1.16, 1.2.1.79). Catalysed by succinate-semialdehyde dehydrogenase / glutarate-semialdehyde dehydrogenase: gabD, WI26_20605.
(S)-3-Hydroxybutanoyl-CoA <=> Acetoacetyl-CoA. (S)-3-Hydroxybutanoyl-CoA + NADP+ <=> Acetoacetyl-CoA + NADPH + H+ (R01976, EC 1.1.1.157). Catalysed by 3-hydroxybutyryl-CoA dehydrogenase: WI26_21665, WI26_26980.
4-Methylcatechol <=> 3-Methyl-cis,cis-hexadienedioate. 4-Methylcatechol + Oxygen <=> 3-Methyl-cis,cis-hexadienedioate (R05299, EC 1.13.11.1). Catalysed by catechol 1,2-dioxygenase: WI26_17635, WI26_27660.
3-Methyl-cis,cis-hexadienedioate <=> 3-Methylmuconolactone (R09229, EC 5.5.1.1). Catalysed by muconate cycloisomerase: WI26_17640, WI26_27650.
Oxaloacetate <=> Phosphoenolpyruvate. GTP + Oxaloacetate <=> GDP + Phosphoenolpyruvate + CO2 (R00431, EC 4.1.1.32). Catalysed by phosphoenolpyruvate carboxykinase (GTP): WI26_20995.
Oxaloacetate <=> Phosphoenolpyruvate. ITP + Oxaloacetate <=> IDP + Phosphoenolpyruvate + CO2 (R00726, EC 4.1.1.32). Catalysed by phosphoenolpyruvate carboxykinase (GTP): WI26_20995.
L-Glutamate <=> L-Glutamine. 2 L-Glutamate + NADP+ <=> L-Glutamine + 2-Oxoglutarate + NADPH + H+ (R00114, EC 1.4.1.13). Catalysed by glutamate synthase (NADPH) large chain: WI26_01630; glutamate synthase (NADPH) small chain: gltD.
L-Glutamate <=> 2-Oxoglutarate. L-Glutamate + NAD+ + H2O <=> 2-Oxoglutarate + Ammonia + NADH + H+ (R00243, EC 1.4.1.2, 1.4.1.3). Catalysed by glutamate dehydrogenase (NAD(P)+): WI26_02850; glutamate dehydrogenase: WI26_22160.
2-Oxoglutarate <=> Succinyl-CoA. 2-Oxoglutarate + CoA + NAD+ <=> Succinyl-CoA + CO2 + NADH + H+ (R08549, EC 1.2.1.105). Catalysed by 2-oxoglutarate dehydrogenase E1 component: sucA (WI26_06860); dihydrolipoyl dehydrogenase: WI26_05720, WI26_06870, WI26_10195; 2-oxoglutarate dehydrogenase E2 component (dihydrolipoamide succinyltransferase): WI26_06865.
4-Aminobutanoate <=> Succinate semialdehyde. 4-Aminobutanoate + 2-Oxoglutarate <=> Succinate semialdehyde + L-Glutamate (R01648, EC 2.6.1.19). Catalysed by 4-aminobutyrate aminotransferase: WI26_25645.
L-Glutamate <=> L-Glutamyl-tRNA(Glu). tRNA(Glu) + L-Glutamate + ATP <=> L-Glutamyl-tRNA(Glu) + Diphosphate + AMP (R05578, EC 6.1.1.17). Catalysed by glutamyl-tRNA synthetase: WI26_09795.
L-Glutamyl-tRNA(Glu) <=> (S)-4-Amino-5-oxopentanoate. L-Glutamyl-tRNA(Glu) + NADPH + H+ <=> (S)-4-Amino-5-oxopentanoate + tRNA(Glu) + NADP+ (R04109, EC 1.2.1.70). Catalysed by glutamyl-tRNA reductase: WI26_02080.
(S)-4-Amino-5-oxopentanoate <=> 5-Aminolevulinate. 5-Aminolevulinate <=> (S)-4-Amino-5-oxopentanoate (R02272, EC 5.4.3.8). Catalysed by glutamate-1-semialdehyde 2,1-aminomutase: WI26_04260, WI26_26445.
5-Aminolevulinate <=> Porphobilinogen. 2 5-Aminolevulinate <=> Porphobilinogen + 2 H2O (R00036, EC 4.2.1.24). Catalysed by porphobilinogen synthase: WI26_01510.
Porphobilinogen <=> Hydroxymethylbilane. 4 Porphobilinogen + H2O <=> Hydroxymethylbilane + 4 Ammonia (R00084, EC 2.5.1.61). Catalysed by hydroxymethylbilane synthase: WI26_11680.
Hydroxymethylbilane <=> Uroporphyrinogen III. Hydroxymethylbilane <=> Uroporphyrinogen III + H2O (R03165, EC 4.2.1.75). Catalysed by uroporphyrinogen III methyltransferase / synthase: WI26_11675.
Uroporphyrinogen III <=> Precorrin 2. 2 S-Adenosyl-L-methionine + Uroporphyrinogen III <=> 2 S-Adenosyl-L-homocysteine + Precorrin 2 (R03194, EC 2.1.1.107). Catalysed by uroporphyrin-III C-methyltransferase: WI26_07895, WI26_11925, WI26_21555; uroporphyrinogen III methyltransferase / synthase: WI26_11675.
Isocitrate <=> Glyoxylate. Isocitrate <=> Succinate + Glyoxylate (R00479, EC 4.1.3.1). Catalysed by isocitrate/methylisocitrate lyase: WI26_09720, WI26_21030.
3-Phospho-D-glycerate <=> 3-Phosphonooxypyruvate. 3-Phospho-D-glycerate + NAD+ <=> 3-Phosphonooxypyruvate + NADH + H+ (R01513, EC 1.1.1.95). Catalysed by D-3-phosphoglycerate dehydrogenase / 2-oxoglutarate reductase: WI26_15180, WI26_21690.
D-Glyceraldehyde 3-phosphate <=> 3-Phospho-D-glycerate. D-Glyceraldehyde 3-phosphate + NADP+ + H2O <=> 3-Phospho-D-glycerate + NADPH + H+ (R01058, EC 1.2.1.9). Catalysed by glyceraldehyde-3-phosphate dehydrogenase (NADP+): WI26_16615.
Glycerone phosphate <=> Methylglyoxal. Glycerone phosphate <=> Methylglyoxal + Orthophosphate (R01016, EC 4.2.3.3). Catalysed by methylglyoxal synthase: WI26_11120.
D-Ribose 5-phosphate <=> 5-Phospho-alpha-D-ribose 1-diphosphate. ATP + D-Ribose 5-phosphate <=> AMP + 5-Phospho-alpha-D-ribose 1-diphosphate (R01049, EC 2.7.6.1). Catalysed by ribose-phosphate pyrophosphokinase: WI26_13520, WI26_28035.
N6-Hydroxy-L-lysine <=> N6-Acetyl-N6-hydroxy-L-lysine. Acetyl-CoA + N6-Hydroxy-L-lysine <=> CoA + N6-Acetyl-N6-hydroxy-L-lysine (R03168, EC 2.3.1.102). Catalysed by acetyl CoA:N6-hydroxylysine acetyl transferase: WI26_07825, WI26_07845.
D-Lysine <=> 6-Amino-2-oxohexanoate. D-Lysine + 2-Oxo acid <=> 6-Amino-2-oxohexanoate + D-Amino acid (R02851, EC 2.6.1.21). Catalysed by D-alanine transaminase: WI26_13955.
Delta1-Piperideine-2-carboxylate <=> L-Pipecolate. L-Pipecolate + NAD+ <=> Delta1-Piperideine-2-carboxylate + NADH + H+ (R02201, EC 1.5.1.1). Catalysed by 1-piperideine-2-carboxylate/1-pyrroline-2-carboxylate reductase [NAD(P)H]: WI26_20365.
L-Serine <=> O-Acetyl-L-serine. L-Serine + Acetyl-CoA <=> O-Acetyl-L-serine + CoA (R00586, EC 2.3.1.30). Catalysed by serine O-acetyltransferase: WI26_09945, WI26_15545.
L-Serine <=> 5,10-Methylenetetrahydromethanopterin. L-Serine + 5,6,7,8-Tetrahydromethanopterin <=> 5,10-Methylenetetrahydromethanopterin + Glycine + H2O (R09099, EC 2.1.2.1). Catalysed by glycine hydroxymethyltransferase: glyA.
2-Phospho-D-glycerate <=> 3-Phospho-D-glycerate (R01518, EC 5.4.2.11). Catalysed by 2,3-bisphosphoglycerate-dependent phosphoglycerate mutase: gpmA (WI26_13790); 2,3-bisphosphoglycerate-dependent phosphoglycerate mutase: WI26_02935.
alpha-D-Glucose 6-phosphate <=> beta-D-Fructose 6-phosphate (R02740, EC 5.3.1.9). Catalysed by glucose-6-phosphate isomerase: WI26_09105.
Toluate <=> cis-1,2-Dihydroxy-4-methylcyclohexa-3,5-diene-1-carboxylate. Toluate + Oxygen + NADPH + H+ <=> cis-1,2-Dihydroxy-4-methylcyclohexa-3,5-diene-1-carboxylate + NADP+ (R05291, EC 1.14.12.-). Catalysed by benzoate/toluate 1,2-dioxygenase subunit alpha: WI26_27665; benzoate/toluate 1,2-dioxygenase subunit beta: WI26_27670; benzoate/toluate 1,2-dioxygenase reductase component: WI26_27675.
cis-1,2-Dihydroxy-4-methylcyclohexa-3,5-diene-1-carboxylate <=> 4-Methylcatechol. cis-1,2-Dihydroxy-4-methylcyclohexa-3,5-diene-1-carboxylate + NADP+ <=> 4-Methylcatechol + CO2 + NADPH + H+ (R05293, EC 1.3.1.67). Catalysed by dihydroxycyclohexadiene carboxylate dehydrogenase: benD.
Homogentisate <=> 4-Maleylacetoacetate. Homogentisate + Oxygen <=> 4-Maleylacetoacetate (R02519, EC 1.13.11.5). Catalysed by homogentisate 1,2-dioxygenase: WI26_03605.
4-Maleylacetoacetate <=> 4-Fumarylacetoacetate (R03181, EC 5.2.1.2). Catalysed by maleylacetoacetate isomerase: WI26_13560, WI26_19455.
Benzene-1,2,4-triol <=> 2-Maleylacetate. Benzene-1,2,4-triol + Oxygen <=> 2-Maleylacetate (R03891, EC 1.13.11.37). Catalysed by hydroxyquinol 1,2-dioxygenase: WI26_16515.
Benzene-1,2,4-triol <=> 3-Hydroxy-cis,cis-muconate. Benzene-1,2,4-triol + Oxygen <=> 3-Hydroxy-cis,cis-muconate (R04061, EC 1.13.11.37). Catalysed by hydroxyquinol 1,2-dioxygenase: WI26_16515.
2,5-Dihydroxybenzoate <=> Maleylpyruvate. 2,5-Dihydroxybenzoate + Oxygen <=> Maleylpyruvate (R02656, EC 1.13.11.4). Catalysed by gentisate 1,2-dioxygenase: WI26_19445.
3-Fumarylpyruvate <=> Fumarate + Pyruvate. 3-Fumarylpyruvate + H2O <=> Fumarate + Pyruvate (R01085, EC 3.7.1.20). Catalysed by fumarylpyruvate hydrolase: WI26_19450, WI26_21585.
4-Hydroxybenzoate <=> Phenol. 4-Hydroxybenzoate <=> Phenol + CO2 (R01238, EC 4.1.1.61). Catalysed by flavin prenyltransferase: WI26_02060.
3,4-Dihydroxybenzoate <=> 3-Carboxy-cis,cis-muconate. 3,4-Dihydroxybenzoate + Oxygen <=> 3-Carboxy-cis,cis-muconate (R01631, EC 1.13.11.3). Catalysed by protocatechuate 3,4-dioxygenase, alpha subunit: WI26_19585; protocatechuate 3,4-dioxygenase, beta subunit: WI26_19590.
Formate <=> CO2. Formate + NAD+ <=> H+ + CO2 + NADH (R00519, EC 1.17.1.9). Catalysed by formate dehydrogenase major subunit: WI26_04650, WI26_18680, WI26_18685; formate dehydrogenase iron-sulfur subunit: WI26_04655, WI26_18690; formate dehydrogenase subunit delta: WI26_04645; formate dehydrogenase subunit gamma: WI26_04660, WI26_18695.
4-Hydroxybenzoate <=> 3,4-Dihydroxybenzoate. 4-Hydroxybenzoate + Oxygen + NADPH + H+ <=> 3,4-Dihydroxybenzoate + NADP+ + H2O (R01298, EC 1.14.13.2). Catalysed by p-hydroxybenzoate 3-monooxygenase: WI26_15565.
3-Hydroxybenzoate <=> 2,5-Dihydroxybenzoate. 3-Hydroxybenzoate + Oxygen + NADH + H+ <=> 2,5-Dihydroxybenzoate + NAD+ + H2O (R02589, EC 1.14.13.24). Catalysed by 3-hydroxybenzoate 6-monooxygenase: WI26_19460.
Benzoate <=> (1R,6S)-1,6-Dihydroxycyclohexa-2,4-diene-1-carboxylate. Benzoate + NADPH + H+ + Oxygen <=> (1R,6S)-1,6-Dihydroxycyclohexa-2,4-diene-1-carboxylate + NADP+ (R05622, EC 1.14.12.10). Catalysed by benzoate/toluate 1,2-dioxygenase subunit alpha: WI26_27665; benzoate/toluate 1,2-dioxygenase subunit beta: WI26_27670; benzoate/toluate 1,2-dioxygenase reductase component: WI26_27675.
2,3-Dihydroxytoluene <=> 2-Hydroxy-6-keto-2,4-heptadienoate. 2,3-Dihydroxytoluene + Oxygen <=> 2-Hydroxy-6-keto-2,4-heptadienoate (R04089, EC 1.13.11.2). Catalysed by catechol 2,3-dioxygenase: WI26_15970.
Methylamine <=> Formaldehyde. Methylamine + H2O + 2 Amicyanin <=> Formaldehyde + Ammonia + 2 Reduced amicyanin + 2 H+ (R00606, EC 1.4.9.1). Catalysed by quinohemoprotein amine dehydrogenase: WI26_17220.
Formaldehyde <=> Formate. Formaldehyde + NAD+ + H2O <=> Formate + NADH + H+ (R00604, EC 1.2.1.46). Catalysed by glutathione-independent formaldehyde dehydrogenase: WI26_24240, WI26_24505.
S-(Hydroxymethyl)glutathione <=> S-Formylglutathione. S-(Hydroxymethyl)glutathione + NAD+ <=> S-Formylglutathione + NADH + H+ (R06983, EC 1.1.1.284). Catalysed by S-(hydroxymethyl)glutathione dehydrogenase / alcohol dehydrogenase: WI26_29025.
S-Formylglutathione <=> Formate. S-Formylglutathione + H2O <=> Formate + Glutathione (R00527, EC 3.1.2.12). Catalysed by S-formylglutathione hydrolase: WI26_12580.
Formaldehyde <=> 5,10-Methylenetetrahydromethanopterin. 5,6,7,8-Tetrahydromethanopterin + Formaldehyde <=> 5,10-Methylenetetrahydromethanopterin + H2O (R08058, EC 4.2.1.147). Catalysed by 5,6,7,8-tetrahydromethanopterin hydro-lyase: WI26_16315.
Toluene <=> o-Cresol. Toluene + Oxygen + NADH + H+ <=> o-Cresol + NAD+ + H2O (R03560, EC 1.14.13.243). Catalysed by phenol/toluene 2-monooxygenase (NADH) P3/A3: WI26_15950; phenol/toluene 2-monooxygenase (NADH) P1/A1: WI26_15940; phenol/toluene 2-monooxygenase (NADH) P2/A2: WI26_15945; phenol/toluene 2-monooxygenase (NADH) P4/A4: WI26_15955; phenol/toluene 2-monooxygenase (NADH) P5/A5: WI26_15960; phenol/toluene 2-monooxygenase (NADH) P0/A0: WI26_15935.
o-Cresol <=> 2,3-Dihydroxytoluene. o-Cresol + Oxygen + NADH + H+ <=> 2,3-Dihydroxytoluene + NAD+ + H2O (R03608, EC 1.14.13.243). Catalysed by phenol/toluene 2-monooxygenase (NADH) P3/A3: WI26_15950; phenol/toluene 2-monooxygenase (NADH) P1/A1: WI26_15940; phenol/toluene 2-monooxygenase (NADH) P2/A2: WI26_15945; phenol/toluene 2-monooxygenase (NADH) P4/A4: WI26_15955; phenol/toluene 2-monooxygenase (NADH) P5/A5: WI26_15960; phenol/toluene 2-monooxygenase (NADH) P0/A0: WI26_15935.
3-Hydroxybenzaldehyde <=> 3-Hydroxybenzoate. 3-Hydroxybenzaldehyde + NAD+ + H2O <=> 3-Hydroxybenzoate + NADH + H+ (R07667, EC 1.2.1.28). Catalysed by benzaldehyde dehydrogenase (NAD): WI26_12480.
4-Hydroxybenzaldehyde <=> 4-Hydroxybenzoate. 4-Hydroxybenzaldehyde + NAD+ + H2O <=> 4-Hydroxybenzoate + NADH + H+ (R01293, EC 1.2.1.28). Catalysed by benzaldehyde dehydrogenase (NAD): WI26_12480.
D-Gluconic acid <=> 6-Phospho-D-gluconate. ATP + D-Gluconic acid <=> ADP + 6-Phospho-D-gluconate (R01737, EC 2.7.1.12). Catalysed by gluconokinase: WI26_02820.
D-Gluconic acid <=> 2-Keto-D-gluconic acid. D-Gluconic acid + NADP+ <=> 2-Keto-D-gluconic acid + NADPH + H+ (R01739, EC 1.1.1.215). Catalysed by glyoxylate/hydroxypyruvate/2-ketogluconate reductase: WI26_05035, WI26_08230.
D-Gluconic acid <=> 2-Keto-D-gluconic acid. D-Gluconic acid + FAD <=> 2-Keto-D-gluconic acid + FADH2 (R01741, EC 1.1.99.3). Catalysed by gluconate 2-dehydrogenase alpha chain: WI26_19790; gluconate 2-dehydrogenase gamma chain: WI26_19785.
L-Aspartate 4-semialdehyde <=> (2S,4S)-4-Hydroxy-2,3,4,5-tetrahydrodipicolinate. L-Aspartate 4-semialdehyde + Pyruvate <=> (2S,4S)-4-Hydroxy-2,3,4,5-tetrahydrodipicolinate + H2O (R10147, EC 4.3.3.7). Catalysed by 4-hydroxy-tetrahydrodipicolinate synthase: WI26_06620, WI26_10000, WI26_14205, WI26_24215.
5-Hydroxyectoine <=> (2S,3S)-2-Acetamido-3-hydroxy-4-aminobutyrate. 5-Hydroxyectoine + H2O <=> (2S,3S)-2-Acetamido-3-hydroxy-4-aminobutyrate (R13638, EC 3.5.4.44). Catalysed by ectoine hydrolase: WI26_29885.
(2S,3S)-2-Acetamido-3-hydroxy-4-aminobutyrate <=> 4-Amino-L-allothreonine. (2S,3S)-2-Acetamido-3-hydroxy-4-aminobutyrate + H2O <=> 4-Amino-L-allothreonine + Acetate (R13639, EC 3.5.1.125). Catalysed by N2-acetyl-L-2,4-diaminobutanoate deacetylase: WI26_29880.
2-Oxohept-3-enedioate <=> 2,4-Dihydroxyhept-2-enedioate. 2-Oxohept-3-enedioate + H2O <=> 2,4-Dihydroxyhept-2-enedioate (R04132, EC 4.2.1.-). Catalysed by 2-oxo-hept-3-ene-1,7-dioate hydratase: WI26_19850.
3-Hydroxypimeloyl-CoA <=> 3-Oxopimeloyl-CoA. 3-Hydroxypimeloyl-CoA + NAD+ <=> 3-Oxopimeloyl-CoA + NADH + H+ (R05305, EC 1.1.1.35). Catalysed by 3-hydroxyacyl-CoA dehydrogenase: WI26_09050, WI26_13115, WI26_13900.
3-Oxopimeloyl-CoA <=> Glutaryl-CoA. 3-Oxopimeloyl-CoA + CoA <=> Glutaryl-CoA + Acetyl-CoA (R05586, EC 2.3.1.16). Catalysed by acetyl-CoA acyltransferase: WI26_13110.
Xanthine <=> Urate. Xanthine + NAD+ + H2O <=> Urate + NADH + H+ (R02103, EC 1.17.1.4). Catalysed by xanthine dehydrogenase YagR molybdenum-binding subunit: WI26_14235; xanthine dehydrogenase YagS FAD-binding subunit: WI26_14240; xanthine dehydrogenase small subunit: WI26_03660; xanthine dehydrogenase large subunit: WI26_03665; xanthine dehydrogenase YagT iron-sulfur-binding subunit: WI26_14245, WI26_20825.
5-Hydroxyisourate <=> 5-Hydroxy-2-oxo-4-ureido-2,5-dihydro-1H-imidazole-5-carboxylate. 5-Hydroxyisourate + H2O <=> 5-Hydroxy-2-oxo-4-ureido-2,5-dihydro-1H-imidazole-5-carboxylate (R06601, EC 3.5.2.17). Catalysed by 5-hydroxyisourate hydrolase: WI26_09320.
(S)-Allantoin <=> Allantoate. (S)-Allantoin + H2O <=> Allantoate (R02425, EC 3.5.2.5). Catalysed by allantoinase: WI26_09350.
Allantoate <=> (S)-Ureidoglycolate + Urea. Allantoate + H2O <=> (S)-Ureidoglycolate + Urea (R02422, EC 3.5.3.4). Catalysed by allantoicase: WI26_02740, WI26_09340.
Urea <=> HCO3- + Ammonia. Urea + 2 H2O <=> HCO3- + 2 Ammonia (R13420, EC 3.5.1.5). Catalysed by urease subunit alpha: ureC (WI26_04035); urease subunit beta: ureB (WI26_04040); urease subunit gamma: ureA (WI26_04045).
Ammonia <=> L-Glutamine. ATP + L-Glutamate + Ammonia <=> ADP + Orthophosphate + L-Glutamine (R00253, EC 6.3.1.2). Catalysed by glutamine synthetase: glnA (WI26_10265), WI26_10415, WI26_14435, WI26_23595.
(S)-Ureidoglycine <=> (S)-Ureidoglycolate. (S)-Ureidoglycine + H2O <=> (S)-Ureidoglycolate + Ammonia (R05554, EC 3.5.3.26). Catalysed by (S)-ureidoglycine aminohydrolase: WI26_25835.
(S)-Allantoin <=> (R)(-)-Allantoin (R03925, EC 5.1.99.3). Catalysed by allantoin racemase: WI26_09355.
Acrylic acid <=> Propenoyl-CoA. Acetyl-CoA + Acrylic acid <=> Acetate + Propenoyl-CoA (R05509, EC 2.8.3.12). Catalysed by glutaconate CoA-transferase, subunit B: WI26_21310.
Acrylic acid <=> Acrylamide. Acrylic acid + Ammonia <=> Acrylamide + H2O (R05551, EC 3.5.1.4). Catalysed by amidase: WI26_00965, WI26_16730, WI26_22190.
O-Succinyl-L-homoserine + Hydrogen sulfide <=> L-Homocysteine + Succinate (R01288, EC 2.5.1.-). Catalysed by O-succinylhomoserine sulfhydrylase: WI26_18600.
Hydrogen sulfide <=> Polysulfide. n Hydrogen sulfide + n Quinone <=> Polysulfide + n Hydroquinone (R10152, EC 1.8.5.4). Catalysed by sulfide:quinone oxidoreductase: WI26_08305.
S-Sulfanylglutathione <=> Sulfite. S-Sulfanylglutathione + Oxygen + H2O <=> Glutathione + Sulfite (R08678, EC 1.13.11.18). Catalysed by sulfur dioxygenase: WI26_25930.
3-Oxoadipate <=> 2-Maleylacetate. 3-Oxoadipate + NAD+ <=> 2-Maleylacetate + NADH + H+ (R02988, EC 1.3.1.32). Catalysed by maleylacetate reductase: WI26_16510.
3-Oxoadipate <=> 2-Maleylacetate. 3-Oxoadipate + NADP+ <=> 2-Maleylacetate + NADPH + H+ (R02989, EC 1.3.1.32). Catalysed by maleylacetate reductase: WI26_16510.
3-Oxoadipate <=> 3-Oxoadipyl-CoA. Succinyl-CoA + 3-Oxoadipate <=> Succinate + 3-Oxoadipyl-CoA (R02990, EC 2.8.3.6). Catalysed by 3-oxoadipate CoA-transferase, alpha subunit: WI26_15570; 3-oxoadipate CoA-transferase, beta subunit: WI26_15575.
Methanethiol <=> Hydrogen sulfide. Methanethiol + Oxygen + H2O <=> Hydrogen sulfide + Formaldehyde + Hydrogen peroxide (R01851, EC 1.8.3.4). Catalysed by methanethiol oxidase: WI26_12435.
Thiosulfate <=> Sulfite. Thiosulfate + Cyanide ion <=> Sulfite + Thiocyanate (R01931, EC 2.8.1.1). Catalysed by thiosulfate/3-mercaptopyruvate sulfurtransferase: WI26_18130.
Parapyruvate <=> Pyruvate. Parapyruvate <=> 2 Pyruvate (R00008, EC 4.1.3.17). Catalysed by 4-hydroxy-4-methyl-2-oxoglutarate aldolase: WI26_29665.
D-Glucose 1-phosphate <=> UDP-glucose. UTP + D-Glucose 1-phosphate <=> Diphosphate + UDP-glucose (R00289, EC 2.7.7.9). Catalysed by UTP--glucose-1-phosphate uridylyltransferase: WI26_06500, WI26_18645, WI26_29365.
UDP-glucose <=> UDP-glucuronate. UDP-glucose + H2O + 2 NAD+ <=> UDP-glucuronate + 2 NADH + 2 H+ (R00286, EC 1.1.1.22). Catalysed by UDPglucose 6-dehydrogenase: WI26_03370, WI26_04750, WI26_17895.
4-Carboxy-4-hydroxy-2-oxoadipate <=> Pyruvate + Oxaloacetate. 4-Carboxy-4-hydroxy-2-oxoadipate <=> Oxaloacetate + Pyruvate (R00350, EC 4.1.3.17). Catalysed by 4-hydroxy-4-methyl-2-oxoglutarate aldolase: WI26_29665.
O-Phospho-L-serine <=> L-Serine. O-Phospho-L-serine + H2O <=> L-Serine + Orthophosphate (R00582, EC 3.1.3.3). Catalysed by phosphoserine phosphatase: WI26_08420.
(R)-Lactate <=> Pyruvate. (R)-Lactate + NAD+ <=> Pyruvate + NADH + H+ (R00704, EC 1.1.1.28). Catalysed by D-lactate dehydrogenase: WI26_03630.
Ethanol <=> Acetaldehyde. Ethanol + NADP+ <=> Acetaldehyde + NADPH + H+ (R00746, EC 1.1.1.2). Catalysed by alcohol dehydrogenase (NADP+): WI26_15035.
Ethanol <=> Acetaldehyde. Ethanol + NAD+ <=> Acetaldehyde + NADH + H+ (R00754, EC 1.1.1.1). Catalysed by S-(hydroxymethyl)glutathione dehydrogenase / alcohol dehydrogenase: WI26_29025; alcohol dehydrogenase, propanol-preferring: WI26_20920, WI26_28135.
D-Fructose 1-phosphate <=> Glycerone phosphate. D-Fructose 1-phosphate <=> Glycerone phosphate + D-Glyceraldehyde (R02568, EC 4.1.2.13). Catalysed by fructose-bisphosphate aldolase, class II: WI26_12695.
alpha-D-Glucose <=> beta-D-Glucose (R01602, EC 5.1.3.3). Catalysed by aldose 1-epimerase: WI26_02655, WI26_28950.
beta-D-Glucose <=> beta-D-Glucose 6-phosphate. ATP + beta-D-Glucose <=> ADP + beta-D-Glucose 6-phosphate (R01600, EC 2.7.1.2). Catalysed by glucokinase: WI26_04275.
alpha-D-Glucose <=> alpha-D-Glucose 6-phosphate. ATP + alpha-D-Glucose <=> ADP + alpha-D-Glucose 6-phosphate (R01786, EC 2.7.1.2). Catalysed by glucokinase: WI26_04275.
D-Glucose 1-phosphate <=> alpha-D-Glucose 6-phosphate (R00959, EC 5.4.2.2). Catalysed by phosphomannomutase / phosphoglucomutase: WI26_04000.
Butanal <=> Butanoyl-CoA. Butanal + CoA + NAD+ <=> Butanoyl-CoA + NADH + H+ (R01172, EC 1.2.1.10, 1.2.1.87). Catalysed by acetaldehyde dehydrogenase: WI26_30225; acetaldehyde/propanal dehydrogenase: WI26_15990, WI26_21150.
Butanoyl-CoA <=> Crotonoyl-CoA. Butanoyl-CoA + NAD+ <=> Crotonoyl-CoA + NADH + H+ (R01171, EC 1.3.1.44). Catalysed by enoyl-[acyl-carrier protein] reductase / trans-2-enoyl-CoA reductase (NAD+): WI26_25885.
myo-Inositol <=> 2,4,6/3,5-Pentahydroxycyclohexanone. myo-Inositol + NAD+ <=> 2,4,6/3,5-Pentahydroxycyclohexanone + NADH + H+ (R01183, EC 1.1.1.18). Catalysed by myo-inositol 2-dehydrogenase / D-chiro-inositol 1-dehydrogenase: WI26_06440.
2,4,6/3,5-Pentahydroxycyclohexanone <=> 3D-3,5/4-Trihydroxycyclohexane-1,2-dione. 2,4,6/3,5-Pentahydroxycyclohexanone <=> 3D-3,5/4-Trihydroxycyclohexane-1,2-dione + H2O (R02782, EC 4.2.1.44). Catalysed by inosose dehydratase: WI26_06405, WI26_06445.
3D-3,5/4-Trihydroxycyclohexane-1,2-dione <=> 5-Deoxy-D-glucuronate. 3D-3,5/4-Trihydroxycyclohexane-1,2-dione + H2O <=> 5-Deoxy-D-glucuronate (R08603, EC 3.7.1.22). Catalysed by 3D-(3,5/4)-trihydroxycyclohexane-1,2-dione acylhydrolase (decyclizing): WI26_06410.
5-Deoxy-D-glucuronate <=> 2-Deoxy-5-keto-D-gluconic acid (R08503, EC 5.3.1.30). Catalysed by 5-deoxy-glucuronate isomerase: WI26_06400.

Name of this pathway: Microbial metabolism in diverse environments - Burkholderia diffusa
KEGG pathway bdf01120
